Cardiolipin Biosynthesis CL(12:0/16:1(11Z)/18:0/26:0) (PW007340)

Organism: Saccharomyces cerevisiae S288C
Source: YMDB

Reactions of these enzymes among the pathway's metabolites:
1. PA(12:0/16:1(11Z)) + Hydrogen Ion + Cytidine triphosphate => Pyrophosphate + CDP-DG(12:0/16:1(11Z)); enzyme: Phosphatidate cytidylyltransferase (CDS1), Phosphatidate cytidylyltransferase, mitochondrial (TAM41)
2. CDP-DG(12:0/16:1(11Z)) + Glycerol 3-phosphate => PGP(16:0/16:0) + Hydrogen Ion + Cytidine monophosphate; enzyme: CDP-diacylglycerol--glycerol-3-phosphate 3-phosphatidyltransferase (PGS1)
3. PGP(16:0/16:0) + water => phosphate + PG(16:0/16:0); enzyme: Phosphatidylglycerophosphatase GEP4, mitochondrial (GEP4)
4. PG(16:0/16:0) + CDP-DG(18:0/26:0) => Cytidine monophosphate + Hydrogen Ion + CL(12:0/16:1(11Z)/18:0/26:0); enzyme: Cardiolipin synthase (CRD1)
5. CL(12:0/16:1(11Z)/18:0/26:0) => 1-MLCL(0:0/16:0/16:0/16:0); enzyme: Cld1p (N1P9W4)
6. 2-MLCL(16:0/16:0/16:0/0:0) => CL(12:0/16:1(11Z)/18:0/26:0); enzyme: Taz1p (N1NWI7)

Proteins:
Probable 1-acyl-sn-glycerol-3-phosphate acyltransferase (SLC1, YDL052C, P33333); Glycerol-3-phosphate O-acyltransferase 1 (GPT1, YBL011W, P32784); Glycerol-3-phosphate O-acyltransferase 2 (GPT2, YKR067W, P36148); Lysophospholipid acyltransferase (ALE1, YOR175C, Q08548); CDP-diacylglycerol--glycerol-3-phosphate 3-phosphatidyltransferase (PGS1, YCL004W, P25578); Phosphatidate cytidylyltransferase (CDS1, YBR029C, P38221); Cardiolipin synthase (CRD1, YDL142C, Q07560); Lipase 5 (TGL5, YOR081C, Q12043); Lipase 4 (TGL4, YKR089C, P36165); Phosphatidylglycerophosphatase GEP4, mitochondrial (GEP4, YHR100C, P38812); Taz1p (N1NWI7); Cld1p (N1P9W4); Mitochondrial distribution and morphology protein 35 (MDM35, YKL053C-A, O60200); Mitochondrial distribution and morphology protein 10 (MDM10, YAL010C, P18409); Maintenance of mitochondrial morphology protein 1 (MMM1, YLL006W, P41800); Mitochondrial distribution and morphology protein 34 (MDM34, YGL219C, P53083); Phosphatidate cytidylyltransferase, mitochondrial (TAM41, YGR046W, P53230); Protein UPS1, mitochondrial (UPS1, YLR193C, Q05776); Lysophosphatidic acid:oleoyl-CoA acyltransferase 1 (LOA1, YPR139C, Q06508); Mitochondrial distribution and morphology protein 12 (MDM12, YOL009C, Q92328)

Metabolites:
Coenzyme A; Glycerol 3-phosphate; Pyrophosphate; LPA(16:0/0:0); Cytidine triphosphate; Palmityl-CoA; Dihydroxyacetone phosphate; Cytidine monophosphate; NADPH; NADP; hexadec-2-enoyl-CoA; palmitoyl-CoA; hydron; water; phosphate; PA(16:0/16:1(9Z)); CL(12:0/16:1(11Z)/18:0/26:0); 1-MLCL(0:0/16:0/16:0/16:0); 2-MLCL(16:0/16:0/16:0/0:0); CDP-DG(12:0/16:1(11Z)); CDP-DG(18:0/26:0); PA(12:0/16:1(11Z)); PGP(16:0/16:0); PG(16:0/16:0); Glycerone phosphate